fatty acid elongation -- saturated in an organism or community that the file does not name
Subsystem of BH (cumbof/muODE), a genome-scale metabolic model of an organism or community that the file does not name. It holds 81 reactions and 4 genes.

reaction | equation | compartment | EC | gene rule | PMID
Dodecanoyl-[acyl-carrier protein]:malonyl-CoA C-acyltransferase(decarboxylating, oxoacyl- and enoyl-reducing) | H+ + NADH + (2E)-Dodecenoyl-[acp] => NAD + Dodecanoyl-ACP | cytosol | 1.3.1.9 | CP136423_1_1333 | -
dodecanoyl-[acyl-carrier-protein]:malonyl-[acyl-carrier-protein] C-acyltransferase (decarboxylating) | H+ + Dodecanoyl-ACP + Malonyl-acyl-carrierprotein- => CO2 + 3-oxotetradecanoyl-acp + ACP | cytosol | 2.3.1.179, 2.3.1.41 | CP136423_1_1289 or CP136423_1_2053 or CP136423_1_2054 | -
(3R)-3-Hydroxytetradecanoyl-[acyl-carrier-protein]:NADP+ oxidoreductase | NADP + HMA <=> H+ + NADPH + 3-oxotetradecanoyl-acp | cytosol | 1.1.1.100 | CP136423_1_2054 | -
(3R)-3-Hydroxybutanoyl-[acyl-carrier-protein] hydro-lyase | (R)-3-Hydroxybutanoyl-[acyl-carrier protein] => H2O + But-2-enoyl-[acyl-carrier protein] | cytosol | 4.2.1.59 | - | -
Butyryl-[acyl-carrier protein]:malonyl-CoA C-acyltransferase(decarboxylating, oxoacyl- and enoyl-reducing) | H+ + NADH + But-2-enoyl-[acyl-carrier protein] => NAD + Butyryl-ACP | cytosol | 1.3.1.9 | CP136423_1_1333 | -
butyryl-[acyl-carrier protein]:malonyl-[acyl-carrier-protein] C-acyltransferase (decarboxylating) | H+ + Butyryl-ACP + Malonyl-acyl-carrierprotein- => CO2 + 3-Oxohexanoyl-[acp] + ACP | cytosol | 2.3.1.179, 2.3.1.41 | CP136423_1_1289 or CP136423_1_2053 or CP136423_1_2054 | -
(3R)-3-Hydroxyhexanoyl-[acyl-carrier-protein]:NADP+ oxidoreductase | NADP + D-3-Hydroxyhexanoyl-[acp] <=> H+ + NADPH + 3-Oxohexanoyl-[acp] | cytosol | 1.1.1.100 | CP136423_1_2054 | -
3-hydroxyacyl-[acyl-carrier-protein] dehydratase (n-C4:0) | (R)-3-Hydroxyacyl-[acyl-carrier protein] <=> H2O + But-2-enoyl-[acyl-carrier protein] | cytosol | 4.2.1.59 | - | -
(3R)-3-Hydroxybutanoyl-[acyl-carrier-protein] hydro-lyase | D-3-Hydroxyhexanoyl-[acp] <=> H2O + (2E)-Hexenoyl-[acp] | cytosol | 2.3.1.85, 2.3.1.86 | CP136423_1_2054 | -
Hexanoyl-[acyl-carrier protein]:malonyl-CoA C-acyltransferase(decarboxylating, oxoacyl- and enoyl-reducing) | H+ + NADH + (2E)-Hexenoyl-[acp] => NAD + Hexanoyl-ACP | cytosol | 1.3.1.9 | CP136423_1_1333 | -
hexanoyl-[acyl-carrier protein]:malonyl-[acyl-carrier-protein] C-acyltransferase (decarboxylating) | H+ + Hexanoyl-ACP + Malonyl-acyl-carrierprotein- => CO2 + 3-oxooctanoyl-acp + ACP | cytosol | 2.3.1.179, 2.3.1.41 | CP136423_1_1289 or CP136423_1_2053 or CP136423_1_2054 | -
(3R)-3-Hydroxyoctanoyl-[acyl-carrier-protein]:NADP+ oxidoreductase | NADP + (R)-3-Hydroxyoctanoyl-[acyl-carrier protein] <=> H+ + NADPH + 3-oxooctanoyl-acp | cytosol | 1.1.1.100 | CP136423_1_2054 | -
Hexanoyl-[acyl-carrier protein]:oxoacyl- and enoyl-reducing and thioester-hydrolysing) | H+ + NADPH + (2E)-Hexenoyl-[acp] => NADP + Hexanoyl-ACP | cytosol | 2.3.1.85, 2.3.1.86 | - | -
(3R)-3-Hydroxypalmitoyl-[acyl-carrier-protein] hydro-lyase | R-3-hydroxypalmitoyl-acyl-carrierprotein- <=> H2O + (2E)-Hexadecenoyl-[acp] | cytosol | 2.3.1.85, 2.3.1.86 | CP136423_1_2054 | -
Hexadecanoyl-[acyl-carrier protein]:malonyl-CoA C-acyltransferase(decarboxylating, oxoacyl- and enoyl-reducing) | H+ + NADH + (2E)-Hexadecenoyl-[acp] => NAD + hexadecanoyl-acp | cytosol | 1.3.1.9 | CP136423_1_1333 | -
Hexadecanoyl-[acyl-carrier protein:malonyl-CoA C-acyltransferase(decarboxylating, oxoacyl- and enoyl-reducing and thioester-hydrolysing) | H+ + NADPH + (2E)-Hexadecenoyl-[acp] => NADP + hexadecanoyl-acp | cytosol | 2.3.1.85, 2.3.1.86 | - | -
trans hexadecenoyl-[acp] reductase | H+ + NADH + (2E)-Hexadecenoyl-[acp] => NAD + Palmitoyl-ACP | cytosol | 1.3.1.9 | CP136423_1_1333 | -
3-oxoacyl-[acyl-carrier-protein] synthase (n-C18:0) | H+ + Malonyl-acyl-carrierprotein- + Palmitoyl-ACP => CO2 + ACP + 3-Oxooctadecanoyl-[acyl-carrier protein] | cytosol | 2.3.1.179, 2.3.1.41 | CP136423_1_2053 | -
3-oxoacyl-[acyl-carrier-protein] reductase (n-C18:0) | H+ + NADPH + 3-Oxooctadecanoyl-[acyl-carrier protein] <=> NADP + R-3-Hydroxyoctadecanoyl-acyl-carrierprotein- | cytosol | 1.1.1.100 | CP136423_1_2054 | -
3-hydroxyacyl-[acyl-carrier-protein] dehydratase (n-C18:0) | R-3-Hydroxyoctadecanoyl-acyl-carrierprotein- => H2O + trans-octadec-2-enoyl-[acyl-carrier protein] | cytosol | 4.2.1.59 | - | -
(3R)-3-Hydroxybutanoyl-[acyl-carrier-protein] hydro-lyase | (R)-3-Hydroxyoctanoyl-[acyl-carrier protein] => H2O + (2E)-Octenoyl-[acp] | cytosol | 2.3.1.85, 2.3.1.86 | CP136423_1_2054 | -
Octanoyl-[acyl-carrier protein]:malonyl-CoA C-acyltransferase(decarboxylating, oxoacyl- and enoyl-reducing) | H+ + NADH + (2E)-Octenoyl-[acp] => NAD + Octanoyl-ACP | cytosol | 1.3.1.9 | CP136423_1_1333 | -
Octanoyl-[acyl-carrier protein]:malonyl-[acyl-carrier-protein] C-acyltransferase (decarboxylating) | H+ + Octanoyl-ACP + Malonyl-acyl-carrierprotein- => CO2 + 3-oxodecanoyl-acp + ACP | cytosol | 2.3.1.179, 2.3.1.41 | CP136423_1_1289 or CP136423_1_2053 or CP136423_1_2054 | -
(3R)-3-Hydroxydecanoyl-[acyl-carrier-protein]:NADP+ oxidoreductase | H+ + NADPH + 3-oxodecanoyl-acp => NADP + (R)-3-Hydroxydecanoyl-[acyl-carrier protein] | cytosol | 1.1.1.100 | CP136423_1_2054 | -
(3R)-3-Hydroxybutanoyl-[acyl-carrier-protein] hydro-lyase | (R)-3-Hydroxydecanoyl-[acyl-carrier protein] <=> H2O + (2E)-Decenoyl-[acp] | cytosol | 2.3.1.85, 2.3.1.86 | CP136423_1_2054 | -
Decanoyl-[acyl-carrier protein]:malonyl-CoA C-acyltransferase(decarboxylating, oxoacyl- and enoyl-reducing) | H+ + NADH + (2E)-Decenoyl-[acp] => NAD + Decanoyl-ACP | cytosol | 1.3.1.9 | CP136423_1_1333 | -
Decanoyl-[acyl-carrier protein]:malonyl-[acyl-carrier-protein] C-acyltransferase (decarboxylating) | H+ + Decanoyl-ACP + Malonyl-acyl-carrierprotein- => CO2 + 3-oxododecanoyl-acp + ACP | cytosol | 2.3.1.179, 2.3.1.41 | CP136423_1_1289 or CP136423_1_2053 or CP136423_1_2054 | -
(3R)-3-Hydroxydodecanoyl-[acyl-carrier-protein]:NADP+ oxidoreductase | NADP + D-3-Hydroxydodecanoyl-[acp] <=> H+ + NADPH + 3-oxododecanoyl-acp | cytosol | 1.1.1.100 | CP136423_1_2054 | -
Decanoyl-[acyl-carrier protein]:malonyl-CoA C-acyltransferase(decarboxylating, oxoacyl- and enoyl-reducing and thioester-hydrolysing) | H+ + NADPH + (2E)-Decenoyl-[acp] => NADP + Decanoyl-ACP | cytosol | 2.3.1.85, 2.3.1.86 | - | -
Octanoyl-[acyl-carrier protein]:malonyl-CoA C-acyltransferase(decarboxylating, oxoacyl- and enoyl-reducing and thioester-hydrolysing) | H+ + NADPH + (2E)-Octenoyl-[acp] => NADP + Octanoyl-ACP | cytosol | 2.3.1.85, 2.3.1.86 | - | -
(3R)-3-Hydroxypalmitoyl-[acyl-carrier-protein] hydro-lyase | HMA <=> H2O + (2E)-Tetradecenoyl-[acp] | cytosol | 2.3.1.85, 2.3.1.86 | CP136423_1_2054 | -
Tetradecanoyl-[acyl-carrier protein]:malonyl-CoA C-acyltransferase(decarboxylating, oxoacyl- and enoyl-reducing) | H+ + NADH + (2E)-Tetradecenoyl-[acp] => NAD + Myristoyl-ACP | cytosol | 1.3.1.9 | CP136423_1_1333 | -
Tetradecanoyl-[acyl-carrier protein]:malonyl-[acyl-carrier-protein] C-acyltransferase (decarboxylating) | H+ + Myristoyl-ACP + Malonyl-acyl-carrierprotein- => CO2 + 3-oxohexadecanoyl-acp + ACP | cytosol | 2.3.1.179, 2.3.1.41 | CP136423_1_1289 or CP136423_1_2053 or CP136423_1_2054 | -
(3R)-3-Hydroxypalmitoyl-[acyl-carrier-protein]:NADP+ oxidoreductase | NADP + R-3-hydroxypalmitoyl-acyl-carrierprotein- <=> H+ + NADPH + 3-oxohexadecanoyl-acp | cytosol | 1.1.1.100 | CP136423_1_2054 | -
Tetradecanoyl-[acyl-carrier protein]:malonyl-CoA C-acyltransferase(decarboxylating, oxoacyl- and enoyl-reducing and thioester-hydrolysing) | H+ + NADPH + (2E)-Tetradecenoyl-[acp] => NADP + Myristoyl-ACP | cytosol | 2.3.1.85, 2.3.1.86 | - | -
(3R)-3-Hydroxybutanoyl-[acyl-carrier protein]:NADP+ oxidoreductase | NADP + (R)-3-Hydroxybutanoyl-[acyl-carrier protein] <=> H+ + NADPH + Acetoacetyl-ACP | cytosol | 1.1.1.100 | CP136423_1_2054 | -
Acyl-[acyl-carrier-protein]:malonyl-[acyl-carrier-protein] C-acyltransferase (decarboxylating) | H+ + Malonyl-acyl-carrierprotein- + Acetyl-ACP => CO2 + Acetoacetyl-ACP + ACP | cytosol | 2.3.1.179, 2.3.1.41 | CP136423_1_1289 or CP136423_1_2053 or CP136423_1_2054 | -
Dodecanoyl-[acyl-carrier protein]: malonyl-CoA C-acyltransferase(decarboxylating, oxoacyl- and enoyl-reducing and thioester-hydrolysing) | H+ + NADPH + (2E)-Dodecenoyl-[acp] => NADP + Dodecanoyl-ACP | cytosol | 2.3.1.85, 2.3.1.86 | - | -
4-methyl-3-oxo-hexanoyl-ACP:NADP+ oxidoreductase | H+ + NADPH + 4-methyl-3-oxo-hexanoyl-ACP <=> NADP + 4-methyl-3-hydroxy-hexanoyl-ACP | cytosol | 1.1.1.100 | CP136423_1_2054 | -
6-methyl-3-oxo-octanoyl-ACP:NADP+ oxidoreductase | H+ + NADPH + 6-methyl-3-oxo-octanoyl-ACP <=> NADP + 6-methyl-3-hydroxy-octanoyl-ACP | cytosol | 1.1.1.100 | CP136423_1_2054 | -
8-methyl-3-oxo-decanoyl-ACP:NADP+ oxidoreductase | H+ + NADPH + 8-methyl-3-oxo-decanoyl-ACP <=> NADP + 8-methyl-3-hydroxy-decanoyl-ACP | cytosol | 1.1.1.100 | CP136423_1_2054 | -
10-methyl-3-oxo-dodecanoyl-ACP:NADP+ oxidoreductase | H+ + NADPH + 10-methyl-3-oxo-dodecanoyl-ACP <=> NADP + 10-methyl-3-hydroxy-dodecanoyl-ACP | cytosol | 1.1.1.100 | CP136423_1_2054 | -
12-methyl-3-oxo-tetra-decanoyl-ACP:NADP+ oxidoreductase | H+ + NADPH + 12-methyl-3-oxo-tetra-decanoyl-ACP <=> NADP + 12-methyl-3-hydroxy-tetra-decanoyl-ACP | cytosol | 1.1.1.100 | CP136423_1_2054 | -
14-methyl-3-oxo-hexa-decanoyl-ACP:NADP+ oxidoreductase | H+ + NADPH + 14-methyl-3-oxo-hexa-decanoyl-ACP <=> NADP + 14-methyl-3-hydroxy-hexa-decanoyl-ACP | cytosol | 1.1.1.100 | CP136423_1_2054 | -
5-methyl-3-oxo-hexanoyl-ACP:NADP+ oxidoreductase | H+ + NADPH + 5-methyl-3-oxo-hexanoyl-ACP <=> NADP + 5-methyl-3-hydroxy-hexanoyl-ACP | cytosol | 1.1.1.100 | CP136423_1_2054 | -
7-methyl-3-oxo-octanoyl-ACP:NADP+ oxidoreductase | H+ + NADPH + 7-methyl-3-oxo-octanoyl-ACP <=> NADP + 7-methyl-3-hydroxy-octanoyl-ACP | cytosol | 1.1.1.100 | CP136423_1_2054 | -
9-methyl-3-oxo-decanoyl-ACP:NADP+ oxidoreductase | H+ + NADPH + 9-methyl-3-oxo-decanoyl-ACP <=> NADP + 9-methyl-3-hydroxy-decanoyl-ACP | cytosol | 1.1.1.100 | CP136423_1_2054 | -
11-methyl-3-oxo-dodecanoyl-ACP:NADP+ oxidoreductase | H+ + NADPH + 11-methyl-3-oxo-dodecanoyl-ACP <=> NADP + 11-methyl-3-hydroxy-dodecanoyl-ACP | cytosol | 1.1.1.100 | CP136423_1_2054 | -
13-methyl-3-oxo-tetra-decanoyl-ACP:NADP+ oxidoreductase | H+ + NADPH + 13-methyl-3-oxo-tetra-decanoyl-ACP <=> NADP + 13-methyl-3-hydroxy-tetra-decanoyl-ACP | cytosol | 1.1.1.100 | CP136423_1_2054 | -
15-methyl-3-oxo-hexa-decanoyl-ACP:NADP+ oxidoreductase | H+ + NADPH + 15-methyl-3-oxo-hexa-decanoyl-ACP <=> NADP + 15-methyl-3-hydroxy-hexa-decanoyl-ACP | cytosol | 1.1.1.100 | CP136423_1_2054 | -
4-methyl-3-oxo-pentanoyl-ACP:NADP+ oxidoreductase | H+ + NADPH + 4-methyl-3-oxo-pentanoyl-ACP <=> NADP + 4-methyl-3-hydroxy-pentanoyl-ACP | cytosol | 1.1.1.100 | CP136423_1_2054 | -
6-methyl-3-oxo-heptanoyl-ACP:NADP+ oxidoreductase | H+ + NADPH + 6-methyl-3-oxo-heptanoyl-ACP <=> NADP + 6-methyl-3-hydroxy-heptanoyl-ACP | cytosol | 1.1.1.100 | CP136423_1_2054 | -
8-methyl-3-oxo-nonanoyl-ACP:NADP+ oxidoreductase | H+ + NADPH + 8-methyl-3-oxo-nonanoyl-ACP <=> NADP + 8-methyl-3-hydroxy-nonanoyl-ACP | cytosol | 1.1.1.100 | CP136423_1_2054 | -
10-methyl-3-oxo-undecanoyl-ACP:NADP+ oxidoreductase | H+ + NADPH + 10-methyl-3-oxo-undecanoyl-ACP <=> NADP + 10-methyl-3-hydroxy-undecanoyl-ACP | cytosol | 1.1.1.100 | CP136423_1_2054 | -
12-methyl-3-oxo-tridecanoyl-ACP:NADP+ oxidoreductase | H+ + NADPH + 12-methyl-3-oxo-tridecanoyl-ACP <=> NADP + 12-methyl-3-hydroxy-tridecanoyl-ACP | cytosol | 1.1.1.100 | CP136423_1_2054 | -
14-methyl-3-oxo-pentadecanoyl-ACP:NADP+ oxidoreductase | H+ + NADPH + 14-methyl-3-oxo-pentadecanoyl-ACP <=> NADP + 14-methyl-3-hydroxy-pentadecanoyl-ACP | cytosol | 1.1.1.100 | CP136423_1_2054 | -
3-Hydroxyoctodecanoyl-ACP:NADP+ oxidoreductase | H+ + NADPH + 3-Oxooctodecanoyl-ACP <=> NADP + 3-Hydroxyoctodecanoyl-ACP | cytosol | 1.1.1.100 | CP136423_1_2054 | -
acyl-[acyl-carrier-protein]:NAD+ oxidoreductase | H+ + NADH + trans-2,3-Dehydroacyl-[acyl-carrier protein] => NAD + Acyl-[acyl-carrier protein] | cytosol | 1.3.1.9 | CP136423_1_1333 | -
(3R)-3-Hydroxypalmitoyl-[acyl-carrier protein] hydro-lyase | R-3-hydroxypalmitoyl-acyl-carrierprotein- <=> H2O + 2-Hexadecenoyl-[acyl-carrier protein] | cytosol | 4.2.1.59 | - | -
rxn07579 | H+ + NADH + (2E)-Octadecenoyl-[acp] => NAD + Stearoyl-[acyl-carrier protein] | cytosol | 1.3.1.9 | CP136423_1_1333 | -
3-oxoacyl-[acyl-carrier-protein] synthase (n-C12:1) | H+ + Malonyl-acyl-carrierprotein- + cis-dec-3-enoyl-[acyl-carrier protein] => CO2 + ACP + 3-oxo-cis-dodec-5-enoyl-[acyl-carrier protein] | cytosol | 2.3.1.179, 2.3.1.41 | CP136423_1_2053 | -
3-oxoacyl-[acyl-carrier-protein] reductase (n-C12:1) | H+ + NADPH + 3-oxo-cis-dodec-5-enoyl-[acyl-carrier protein] <=> NADP + (R)-3-hydroxy-cis-dodec-5-enoyl-[acyl-carrier protein] | cytosol | 1.1.1.100 | CP136423_1_2054 | -
3-hydroxyacyl-[acyl-carrier-protein] dehydratase (n-C12:1) | (R)-3-hydroxy-cis-dodec-5-enoyl-[acyl-carrier protein] => H2O + trans-3-cis-5-dodecenoyl-[acyl-carrier protein] | cytosol | 4.2.1.59 | - | -
enoyl-[acyl-carrier-protein] reductase (NADH) (n-C12:1) | H+ + NADH + trans-3-cis-5-dodecenoyl-[acyl-carrier protein] <=> NAD + cis-dodec-5-enoyl-[acyl-carrier protein] | cytosol | 1.3.1.9 | CP136423_1_1333 | -
3-oxoacyl-[acyl-carrier-protein] synthase (n-C14:1) | H+ + Malonyl-acyl-carrierprotein- + cis-dodec-5-enoyl-[acyl-carrier protein] => CO2 + ACP + 3-oxo-cis-myristol-7-eoyl-[acyl-carrier protein] | cytosol | 2.3.1.179, 2.3.1.41 | CP136423_1_2053 | -
3-oxoacyl-[acyl-carrier-protein] reductase (n-C14:1) | H+ + NADPH + 3-oxo-cis-myristol-7-eoyl-[acyl-carrier protein] <=> NADP + (R)-3-hydroxy-cis-myristol-7-eoyl-[acyl-carrier protein] | cytosol | 1.1.1.100 | CP136423_1_2054 | -
3-hydroxyacyl-[acyl-carrier-protein] dehydratase (n-C14:1) | (R)-3-hydroxy-cis-myristol-7-eoyl-[acyl-carrier protein] => H2O + trans-3-cis-7-myristoleoyl-[acyl-carrier protein] | cytosol | 4.2.1.59 | - | -
enoyl-[acyl-carrier-protein] reductase (NADH) (n-C14:1) | H+ + NADH + trans-3-cis-7-myristoleoyl-[acyl-carrier protein] <=> NAD + Tetradecenoyl-ACP | cytosol | 1.3.1.9 | CP136423_1_1333 | -
3-oxoacyl-[acyl-carrier-protein] synthase (n-C16:1) | H+ + Malonyl-acyl-carrierprotein- + Tetradecenoyl-ACP => CO2 + ACP + 3-oxo-cis-palm-9-eoyl-[acyl-carrier protein] | cytosol | 2.3.1.179, 2.3.1.41 | CP136423_1_2053 | -
3-oxoacyl-[acyl-carrier-protein] reductase (n-C16:1) | H+ + NADPH + 3-oxo-cis-palm-9-eoyl-[acyl-carrier protein] <=> NADP + (R)-3-hydroxy-cis-palm-9-eoyl-[acyl-carrier protein] | cytosol | 1.1.1.100 | CP136423_1_2054 | -
3-hydroxyacyl-[acyl-carrier-protein] dehydratase (n-C16:1) | (R)-3-hydroxy-cis-palm-9-eoyl-[acyl-carrier protein] => H2O + trans-3-cis-9-palmitoleoyl-[acyl-carrier protein] | cytosol | 4.2.1.59 | - | -
enoyl-[acyl-carrier-protein] reductase (NADH) (n-C16:1) | H+ + NADH + trans-3-cis-9-palmitoleoyl-[acyl-carrier protein] <=> NAD + Hexadecenoyl-ACP | cytosol | 1.3.1.9 | CP136423_1_1333 | -
3-oxoacyl-[acyl-carrier-protein] synthase (n-C18:1) | H+ + Malonyl-acyl-carrierprotein- + Hexadecenoyl-ACP => CO2 + ACP + 3-oxo-cis-vacc-11-enoyl-[acyl-carrier protein] | cytosol | 2.3.1.179, 2.3.1.41 | CP136423_1_2053 | -
3-oxoacyl-[acyl-carrier-protein] reductase (n-C18:1) | H+ + NADPH + 3-oxo-cis-vacc-11-enoyl-[acyl-carrier protein] <=> NADP + (R)-3-hydroxy-cis-vacc-11-enoyl-[acyl-carrier protein] | cytosol | 1.1.1.100 | CP136423_1_2054 | -
3-hydroxyacyl-[acyl-carrier-protein] dehydratase (n-C18:1) | (R)-3-hydroxy-cis-vacc-11-enoyl-[acyl-carrier protein] => H2O + trans-3-cis-11-vacceoyl-[acyl-carrier protein] | cytosol | 4.2.1.59 | - | -
enoyl-[acyl-carrier-protein] reductase (NADH) (n-C18:1) | H+ + NADH + trans-3-cis-11-vacceoyl-[acyl-carrier protein] <=> NAD + Octadecenoyl-ACP | cytosol | 1.3.1.9 | CP136423_1_1333 | -
b-ketoacyl synthetase (Iso-C14:0) | 12 H+ + 8 NADPH + 4 Malonyl-acyl-carrierprotein- + Iso-C6:0 ACP => 4 H2O + 4 CO2 + 8 NADP + 4 ACP + Iso-C14:0 ACP | cytosol | 2.3.1.179, 2.3.1.41 | CP136423_1_2053 | -
b-ketoacyl synthetase (Iso-C15:0) | 12 H+ + 8 NADPH + 4 Malonyl-acyl-carrierprotein- + Iso-C7:0 ACP => 4 H2O + 4 CO2 + 8 NADP + 4 ACP + iso-C15:0 ACP | cytosol | 2.3.1.179, 2.3.1.41 | CP136423_1_2053 | -
b-ketoacyl synthetase (C15:0) | 15 H+ + 10 NADPH + 5 Malonyl-acyl-carrierprotein- + Fatty Acid (n-C5:0 ACP) => 5 H2O + 5 CO2 + 10 NADP + 5 ACP + pentadecanoyl-ACP (n-C15:0ACP) | cytosol | 2.3.1.179, 2.3.1.41 | CP136423_1_2053 | -
b-ketoacyl synthetase (Iso-C16:0) | 15 H+ + 10 NADPH + 5 Malonyl-acyl-carrierprotein- + Iso-C6:0 ACP => 5 H2O + 5 CO2 + 10 NADP + 5 ACP + Iso-C16:0 ACP | cytosol | 2.3.1.179, 2.3.1.41 | CP136423_1_2053 | -
b-ketoacyl synthetase (C17:0) | 18 H+ + 12 NADPH + 6 Malonyl-acyl-carrierprotein- + Fatty Acid (n-C5:0 ACP) => 6 H2O + 6 CO2 + 12 NADP + 6 ACP + heptadecanoyl-ACP (n-C17:0ACP) | cytosol | 2.3.1.179, 2.3.1.41 | CP136423_1_2053 | -